D-Amino acid metabolism - Ralstonia pseudosolanacearum FQY_4
KEGG pathway rse00470
Organism: Ralstonia pseudosolanacearum FQY_4 (Prokaryotes > Bacteria > Betaproteobacteria > Ralstonia)
The steps and any description are KEGG's general ones. This genome's genes are matched to them by orthology.
Class: Metabolism > Metabolism of other amino acids

## Reactions
* 2,5-Dioxopentanoate => 2-Oxoglutarate. 2,5-Dioxopentanoate + NADP+ + H2O <=> 2-Oxoglutarate + NADPH + H+ (R00264, EC 1.2.1.26). Catalysed by 2,5-dioxopentanoate dehydrogenase: F504_4392.
* D-Ornithine <=> 5-Amino-2-oxopentanoic acid. D-Ornithine + 2-Oxo acid <=> 5-Amino-2-oxopentanoic acid + D-Amino acid (R02459, EC 2.6.1.21). Catalysed by D-alanine transaminase: F504_4504.
* D-Arginine <=> 5-Guanidino-2-oxopentanoate. D-Arginine + 2-Oxo acid <=> 5-Guanidino-2-oxopentanoate + D-Amino acid (R02924, EC 2.6.1.21). Catalysed by D-alanine transaminase: F504_4504.
* L-Alanine <=> D-Alanine (R00401, EC 5.1.1.1). Catalysed by alanine racemase: F504_1414.
* D-Alanine <=> Pyruvate. D-Alanine + 2-Oxoglutarate <=> Pyruvate + D-Glutamate (R01148, EC 2.6.1.21). Catalysed by D-alanine transaminase: F504_4504.
* D-Alanine => D-Alanyl-D-alanine. ATP + 2 D-Alanine <=> ADP + Orthophosphate + D-Alanyl-D-alanine (R01150, EC 6.3.2.4). Catalysed by D-alanine-D-alanine ligase: F504_2770.
* D-Alanine <=> Pyruvate. D-Amino acid + Pyruvate <=> 2-Oxo acid + D-Alanine (R01344, EC 2.6.1.21). Catalysed by D-alanine transaminase: F504_4504.
* L-Aspartate <=> D-Aspartate (R00491, EC 5.1.1.13). Catalysed by aspartate racemase: F504_227.
* D-Glutamine => D-Glutamate. D-Glutamine + H2O <=> D-Glutamate + Ammonia (R01579, EC 3.5.1.2). Catalysed by glutaminase: F504_4640.
* D-Glutamate => UDP-N-acetylmuramoyl-L-alanyl-D-glutamate. ATP + UDP-N-acetylmuramoyl-L-alanine + D-Glutamate <=> ADP + Orthophosphate + UDP-N-acetylmuramoyl-L-alanyl-D-glutamate (R02783, EC 6.3.2.9). Catalysed by UDP-N-acetylmuramoylalanine--D-glutamate ligase: F504_2774.
* L-Glutamate <=> D-Glutamate (R00260, EC 5.1.1.3). Catalysed by glutamate racemase: F504_1902.
* D-Phenylalanine => Phenylpyruvate. D-Phenylalanine + H2O + Quinone <=> Phenylpyruvate + Ammonia + Hydroquinone (R01374, EC 1.4.5.1). Catalysed by D-amino-acid dehydrogenase: F504_905, F504_2223.
* D-Phenylalanine <=> Phenylpyruvate. D-Phenylalanine + 2-Oxoglutarate <=> Phenylpyruvate + D-Glutamate (R01582, EC 2.6.1.21). Catalysed by D-alanine transaminase: F504_4504.
* LL-2,6-Diaminoheptanedioate <=> meso-2,6-Diaminoheptanedioate (R02735, EC 5.1.1.7). Catalysed by diaminopimelate epimerase: F504_146.
* meso-2,6-Diaminoheptanedioate => L-Lysine. meso-2,6-Diaminoheptanedioate <=> L-Lysine + CO2 (R00451, EC 4.1.1.20). Catalysed by diaminopimelate decarboxylase: F504_2948.
* D-Lysine => 6-Amino-2-oxohexanoate. D-Lysine + 2-Oxo acid <=> 6-Amino-2-oxohexanoate + D-Amino acid (R02851, EC 2.6.1.21). Catalysed by D-alanine transaminase: F504_4504.

## Compounds on the reference map, across all species
Pyruvate; L-Glutamate; 2-Oxoglutarate; Oxaloacetate; Glycine; L-Alanine; L-Lysine; L-Aspartate; L-Arginine; L-Glutamine; L-Serine; L-Methionine; L-Ornithine; L-Phenylalanine; Acetaldehyde; L-Cysteine; D-Alanine; Putrescine; L-Histidine; L-Proline; Phenylpyruvate; L-Threonine; D-Glutamate; D-Aspartate; 5-Aminopentanoate; 2,5-Dioxopentanoate; D-Ornithine; N-Acetyl-L-glutamate; LL-2,6-Diaminoheptanedioate; meso-2,6-Diaminoheptanedioate; UDP-N-acetylmuramoyl-L-alanyl-D-glutamate; D-Lysine; D-Serine; D-Proline; D-Arginine; D-Cysteine; D-Glutamine; D-Threonine; D-Methionine; D-Alanyl-D-alanine; 5-Amino-2-oxopentanoic acid; Hydroxyproline; 4-Methylthio-2-oxobutanoic acid; Bacitracin; Cadaverine; D-Lombricine; 5-Oxo-D-proline; D-Phenylalanine; N-Phospho-D-lombricine; 6-Amino-2-oxohexanoate; 2-Amino-4-oxopentanoic acid; cis-4-Hydroxy-D-proline; 1-Pyrroline-2-carboxylate; 5-Guanidino-2-oxopentanoate; 5-D-Glutamyl-D-glutamyl-peptide; (2R,4S)-2,4-Diaminopentanoate; O-D-Alanyl-poly(ribitol phosphate); 1-Pyrroline-4-hydroxy-2-carboxylate; D-Alanyl-alanyl-poly(glycerolphosphate); (2R,5S)-2,5-Diaminohexanoate; N-Acetyl-D-phenylalanine; 2-Amino-5-oxohexanoate; Linatine; 2-Oxo-4-hydroxy-5-aminovalerate; Pyrrole-2-carboxylate; D-Histidine; Staphylopine; (2S)-2-Amino-4-{[(1R)-1-carboxy-2-(1H-imidazol-4-yl)ethyl]amino}butanoate; N-Acetyl-D-glutamate

## Related pathways
* Glycolysis / Gluconeogenesis; Citrate cycle (TCA cycle); Alanine, aspartate and glutamate metabolism; Glycine, serine and threonine metabolism; Cysteine and methionine metabolism; Lysine biosynthesis; Lysine degradation; Arginine and proline metabolism; Histidine metabolism; Phenylalanine metabolism; Peptidoglycan biosynthesis; Pyruvate metabolism
